Cardiolipin Biosynthesis CL(i-15:0/21:0/22:0/i-22:0) (SMP0253189)

Organism: Homo sapiens
Category: Metabolite Pathway / Metabolic

Summary:
Cardiolipin (CL) is an important component of the inner mitochondrial membrane where it constitutes about 20% of the total lipid composition. It is essential for the optimal function of numerous enzymes that are involved in mitochondrial energy metabolism (Wikipedia). Cardiolipin biosynthesis occurs mainly in the mitochondria, but there also exists an alternative synthesis route for CDP-diacylglycerol that takes place in the endoplasmic reticulum. This second route may supplement this pathway. All membrane-localized enzymes are coloured dark green in the image. First, dihydroxyacetone phosphate (or glycerone phosphate) from glycolysis is used by the cytosolic enzyme glycerol-3-phosphate dehydrogenase [NAD(+)] to synthesize sn-glycerol 3-phosphate. Second, the mitochondrial outer membrane enzyme glycerol-3-phosphate acyltransferase esterifies an acyl-group to the sn-1 position of sn-glycerol 3-phosphate to form 1-acyl-sn-glycerol 3-phosphate (lysophosphatidic acid or LPA). Third, the enzyme 1-acyl-sn-glycerol-3-phosphate acyltransferase converts LPA into phosphatidic acid (PA or 1,2-diacyl-sn-glycerol 3-phosphate) by esterifying an acyl-group to the sn-2 position of the glycerol backbone. PA is then transferred to the inner mitochondrial membrane to continue cardiolipin synthesis. Fourth, magnesium-dependent phosphatidate cytidylyltransferase catalyzes the conversion of PA into CDP-diacylglycerol. Fifth, CDP-diacylglycerol--glycerol-3-phosphate 3-phosphatidyltransferase synthesizes phosphatidylglycerophosphate (PGP). Sixth, phosphatidylglycerophosphatase and protein-tyrosine phosphatase dephosphorylates PGP to form phosphatidylglycerol (PG). Last, cardiolipin synthase catalyzes the synthesis of cardiolipin by transferring a phosphatidyl group from a second CDP-diacylglycerol to PG. It requires a divalent metal cation cofactor.

Reactions among these elements:
1. Dihydroxyacetone phosphate + NADH => Glycerol 3-phosphate + NAD; catalyst: Glycerol-3-phosphate dehydrogenase [NAD(+)], cytoplasmic (GPD1)
2. Isopentadecanoyl-CoA + Glycerol 3-phosphate => Coenzyme A + LysoPA(i-15:0/0:0); catalyst: Glycerol-3-phosphate acyltransferase

Proteins:
Glycerol-3-phosphate dehydrogenase [NAD(+)], cytoplasmic (GPD1, P21695); 1-Acyl-sn-glycerol-3-phosphate acyltransferase epsilon (AGPAT5, Q9NUQ2); Phosphatidate cytidylyltransferase 2 (CDS2, O95674); CDP-diacylglycerol--glycerol-3-phosphate 3-phosphatidyltransferase, mitochondrial (PGS1, Q32NB8); Phosphatidylglycerophosphatase and protein-tyrosine phosphatase 1 (PTPMT1, Q8WUK0); Cardiolipin synthase (CRLS1, Q9UJA2); Glycerol-3-phosphate acyltransferase

Genes in the diagram:
GPAM

Metabolites:
Coenzyme A; Cytidine monophosphate; Cytidine triphosphate; Dihydroxyacetone phosphate; Glycerol 3-phosphate; Heneicosanoyl-CoA; Hydrogen Ion; Isopentadecanoyl-CoA; LysoPA(i-15:0/0:0); NAD; NADH; PG(16:0/16:0); Phosphate; Pyrophosphate; Water

References:
PMID 16678169, PMID 21173190, PMID 22409430, PMID 18238778, PMID 24549054, PMID 7772607, PMID 14702039, PMID 17974005